Glycolysis / Gluconeogenesis in an organism or community that the file does not name
Subsystem of iAB_RBC_283 (z-haiman/iRBC_GEM), a genome-scale metabolic model of an organism or community that the file does not name. It holds 13 reactions and 18 genes.
The model file names no subsystems; reactions are grouped by the subsystem or pathway that their identifiers have in BiGG, VMH, KEGG or MetaCyc, so a group may be only a fragment of its pathway.

reaction | equation | compartment | EC | gene rule | PMID
Enolase | D-Glycerate 2-phosphate ⇌ H2O + Phosphoenolpyruvate | cytosol | 4.2.1.11 | ENO1 | -
Pyruvate kinase | ADP + H+ + Phosphoenolpyruvate → ATP + Pyruvate | cytosol | 2.7.1.40 | PKLR or PKLR or PKM or PKM or PKM | -
L-lactate dehydrogenase | L-Lactate + Nicotinamide adenine dinucleotide ⇌ H+ + Nicotinamide adenine dinucleotide - reduced + Pyruvate | cytosol | 1.1.1.27 | LDHA or LDHB | -
Hexokinase (D-glucose:ATP) | ATP + D-Glucose → ADP + D-Glucose 6-phosphate + H+ | cytosol | 2.7.1.1, 2.7.1.2 | HK1 or HK1 or HK1 or HK1 or HK1 or HK2 or HK3 or HKDC1 | -
Glucose-6-phosphate isomerase | D-Glucose 6-phosphate ⇌ D-Fructose 6-phosphate | cytosol | 5.3.1.9 | GPI | -
Phosphofructokinase | ATP + D-Fructose 6-phosphate → ADP + D-Fructose 1,6-bisphosphate + H+ | cytosol | 2.7.1.11 | PFKL or PFKL or PFKM | -
Fructose-bisphosphate aldolase | D-Fructose 1,6-bisphosphate ⇌ Dihydroxyacetone phosphate + Glyceraldehyde 3-phosphate | cytosol | 4.1.2.13 | ALDOA or ALDOA or ALDOA or ALDOC | -
Triose-phosphate isomerase | Dihydroxyacetone phosphate ⇌ Glyceraldehyde 3-phosphate | cytosol | 5.3.1.1 | TPI1 | -
Glyceraldehyde-3-phosphate dehydrogenase | Glyceraldehyde 3-phosphate + Nicotinamide adenine dinucleotide + Phosphate ⇌ 3-Phospho-D-glyceroyl phosphate + H+ + Nicotinamide adenine dinucleotide - reduced | cytosol | 1.2.1.12, 1.2.1.59 | GAPDH | -
Diphosphoglyceromutase | 3-Phospho-D-glyceroyl phosphate ⇌ 2 3 Disphospho D glycerate + H+ | cytosol | 5.4.2.4 | BPGM or BPGM | -
Diphosphoglycerate phosphatase | 2 3 Disphospho D glycerate + H2O → 3-Phospho-D-glycerate + Phosphate | cytosol | - | BPGM or BPGM | -
Phosphoglycerate kinase | 3-Phospho-D-glycerate + ATP ⇌ 3-Phospho-D-glyceroyl phosphate + ADP | cytosol | 2.7.2.3 | PGK1 | -
Phosphoglycerate mutase | D-Glycerate 2-phosphate ⇌ 3-Phospho-D-glycerate | cytosol | 5.4.2.1, 5.4.2.11, 5.4.2.12 | BPGM or BPGM | -

Genes: BPGM, ENO1, ALDOA, ALDOC, HK1, HK2, HK3, HKDC1, GAPDH, LDHA, LDHB, PFKL, PFKM, GPI, PGK1, PKLR, PKM, TPI1